Model Exported from COBRA Toolbox (hongzhonglu/yeast_GEM_multi_omics_analysis): Thiamine metabolism
Organism: Saccharomyces cerevisiae S288C
10 reactions and 7 genes.

1. 4-amino-5-hydroxymethyl-2-methylpyrimidine synthetase
   5'-phosphoribosyl-5-aminoimidazole -> 4-amino-5-hydroxymethyl-2-methylpyrimidine + glycolaldehyde + H+ + phosphate  (cytoplasm)
   Genes: THI5 [YFL058W]
   Note: model.S(601,2491) curated (PR #222)

2. hydroxymethylpyrimidine kinase (ATP)
   4-amino-5-hydroxymethyl-2-methylpyrimidine + ATP -> 4-amino-2-methyl-5-phosphomethylpyrimidine + ADP + H+  (cytoplasm)
   Genes: THI20 [YOL055C] or THI21 [YPL258C] or THI22 [YPR121W]

3. phosphomethylpyrimidine kinase
   4-amino-2-methyl-5-phosphomethylpyrimidine + ATP -> 4-amino-2-methyl-5-diphosphomethylpyrimidine + ADP  (cytoplasm)
   Genes: THI20 [YOL055C] or THI21 [YPL258C] or THI22 [YPR121W]

4. thiamine-phosphate diphosphorylase
   4-amino-2-methyl-5-diphosphomethylpyrimidine + 4-methyl-5-(2-phosphonooxyethyl)thiazole + H+ -> diphosphate + TMP  (cytoplasm)
   Genes: THI6 [YPL214C]

5. thiamin phosphatase
   H2O + TMP -> phosphate + thiamine  (cytoplasm)
   Genes: DIA3 [YDL024C]

6. thiaminase
   H2O + thiamine -> 4-amino-5-hydroxymethyl-2-methylpyrimidine + 5-(2-hydroxyethyl)-4-methylthiazole + H+  (cytoplasm)

7. thiamine-phosphate kinase
   ATP + TMP -> ADP + TDP  (cytoplasm)

8. thiazole phosphate synthesis (ribose 5-phosphate)
   H+ + L-cysteine + L-glycine + O-acetyl-L-homoserine + ribose-5-phosphate -> 4-methyl-5-(2-phosphonooxyethyl)thiazole + acetate + ammonium + CO2 + gamma-aminobutyrate + 3 H2O + pyruvate  (cytoplasm)

9. thiazole phosphate synthesis (xylulose 5-phosphate)
   D-xylulose 5-phosphate + H+ + L-cysteine + L-glycine + O-acetyl-L-homoserine -> 4-methyl-5-(2-phosphonooxyethyl)thiazole + acetate + ammonium + CO2 + gamma-aminobutyrate + 3 H2O + pyruvate  (cytoplasm)

10. farnesyl diphosphatase
   farnesyl diphosphate + H2O -> diphosphate + farnesol  (cytoplasm)
   Genes: PHO8 [YDR481C]
   Note: New rxns from databases curation (PR #304)